bin2.mdl (vicru93/Community-scale-metabolic-modelling-in-AD): Peptidoglycan biosynthesis
Organism: an organism or community that the file does not name
5 reactions and 6 genes.
The model file names no subsystems; reactions are grouped by the subsystem or pathway that their identifiers have in BiGG, VMH, KEGG or MetaCyc, so a group may be only a fragment of its pathway.

- UDP-N-acetylglucosamine + MurAc(oyl-L-Ala-D-gamma-Glu-L-Lys-D-Ala-D-Ala)-diphospho- undecaprenol ⇌ UDP + Undecaprenyl-diphospho-N-acetylmuramoyl-(N-acetylglucosamine)-L-alanyl-gamma-D-glutamyl-L-lysyl-D-alanyl-D-alanine in the cytosol. UDP-N-acetyl-D-glucosamine:N-acetyl-alpha-D-muramyl(oyl-L-Ala-gamma-D-Glu-L-Lys-D-Ala-D-Ala)-diphosphoundecaprenol 4-beta-N-acetylglucosaminlytransferase (EC 2.4.1.227), encoded by bin2_SPAdes_re-assembly_contigs.fa_assembly.RAST.CDS.172_mRNA and bin2_SPAdes_re-assembly_contigs.fa_assembly.RAST.CDS.172. Rhea 23195; KEGG R05662; MetaNetX MNXR105036.
- ATP + Ala-Ala + UDP-N-acetylmuramoyl-L-alanyl-gamma-D-glutamyl-L-lysine → ADP + Phosphate + H+ + UDPMurAc(oyl-L-Ala-D-gamma-Glu-L-Lys-D-Ala-D-Ala) in the cytosol. UDP-N-acetylmuramoyl-L-alanyl-D-glutamyl-L-lysine:alanyl-D-alanine (EC 6.3.2.10), encoded by bin2_SPAdes_re-assembly_contigs.fa_assembly.RAST.CDS.170 and bin2_SPAdes_re-assembly_contigs.fa_assembly.RAST.CDS.170_mRNA. Rhea 16086; KEGG R04573.
- H2O + Bactoprenyl diphosphate → Phosphate + 2 H+ + Undecaprenylphosphate in the cytosol. Undecaprenyl-diphosphate phosphohydrolase (EC 3.6.1.27), encoded by bin2_SPAdes_re-assembly_contigs.fa_assembly.RAST.CDS.300 and bin2_SPAdes_re-assembly_contigs.fa_assembly.RAST.CDS.300_mRNA. Rhea 28097, 28095; KEGG R05627; MetaNetX MNXR109723, MNXR134586.
- Undecaprenylphosphate + UDP-N-acetylmuramoyl-L-alanyl-D-glutamyl-6-carboxy-L-lysyl-D-alanyl- D-alanine → UMP + Undecaprenyl-diphospho-N-acetylmuramoyl-L-alanyl-D-glutamyl-meso-2-6-diaminopimeloyl-D-alanyl-D-alanine in the cytosol. UDP-N-acetylmuramoyl-L-alanyl-gamma-D-glutamyl-meso-2,6-diaminopimeloyl-D-alanyl-D-alanine:undecaprenyl-phosphate phospho-N-acetylmuramoyl-pentapeptide-transferase (EC 2.7.8.13), no gene assigned. Rhea 28389, 28387; KEGG R05630; MetaNetX MNXR142080, MNXR139385.
- UDP-N-acetylglucosamine + Undecaprenyl-diphospho-N-acetylmuramoyl-L-alanyl-D-glutamyl-meso-2-6-diaminopimeloyl-D-alanyl-D-alanine ⇌ UDP + Undecaprenyl-diphospho-N-acetylmuramoyl--N-acetylglucosamine-L-ala-D-glu-meso-2-6-diaminopimeloyl-D-ala-D-ala in the cytosol. UDP-N-acetyl-D-glucosamine:undecaprenyl-diphospho-N-acetylmuramoyl-L-alanyl-gamma-D-glutamyl-meso-2,6-diaminopimeloyl-D-alanyl-D-alanine 4-beta-N-acetylglucosaminlytransferase (EC 2.4.1.227), encoded by bin2_SPAdes_re-assembly_contigs.fa_assembly.RAST.CDS.172_mRNA and bin2_SPAdes_re-assembly_contigs.fa_assembly.RAST.CDS.172. Rhea 31230; KEGG R05032; MetaNetX MNXR139325, MNXR105037.

Genes: bin2_SPAdes_re-assembly_contigs.fa_assembly.RAST.CDS.172_mRNA, bin2_SPAdes_re-assembly_contigs.fa_assembly.RAST.CDS.172, bin2_SPAdes_re-assembly_contigs.fa_assembly.RAST.CDS.170, bin2_SPAdes_re-assembly_contigs.fa_assembly.RAST.CDS.170_mRNA, bin2_SPAdes_re-assembly_contigs.fa_assembly.RAST.CDS.300, bin2_SPAdes_re-assembly_contigs.fa_assembly.RAST.CDS.300_mRNA